Cecum.out.p_ctg.gfa.seq.fa.len.circular.fa.045 (ParkinsonLab/ChickenGIT_modeling): fluoroacetate and fluorothreonine biosynthesis
Organism: an organism or community that the file does not name
3 reactions and 1 gene.

reaction | equation | compartment | EC | gene rule | PMID
rxn01446_c0: Deoxyguanosine:orthophosphate ribosyltransferase | Phosphate + Deoxyguanosine <-> deoxyribose-1-phosphate + Guanine | cytosol | 2.4.2.2, 2.4.2.4 | Cecum_out_p_ctg_gfa_seq_fa_len_circular__1602709_1603887 | -
rxn01799_c0: deoxyuridine:orthophosphate 2-deoxy-D-ribosyltransferase | Phosphate + Deoxyuridine <-> Uracil + deoxyribose-1-phosphate | cytosol | 2.4.2.2, 2.4.2.4 | Cecum_out_p_ctg_gfa_seq_fa_len_circular__1602709_1603887 | -
rxn01985_c0: Deoxyinosine:orthophosphate ribosyltransferase | Phosphate + Deoxyinosine <-> deoxyribose-1-phosphate + HYXN | cytosol | 2.4.2.2, 2.4.2.4 | Cecum_out_p_ctg_gfa_seq_fa_len_circular__1602709_1603887 | -